Pathway: Valine, leucine and isoleucine degradation - Streptomyces sp. CA-256286
KEGG pathway stcz00280
Organism: Streptomyces sp. CA-256286 (Prokaryotes > Bacteria > Actinomycetota > Streptomyces)
Genes are placed on KEGG's reference pathway by orthology. The organism may not use every step.
Only part of this genome's gene assignments is listed here.
Class: Metabolism > Amino acid metabolism

## Reactions
  L-Leucine <=> 4-Methyl-2-oxopentanoate. L-Leucine + 2-Oxoglutarate <=> 4-Methyl-2-oxopentanoate + L-Glutamate (R01090, EC 2.6.1.42). Catalysed by branched-chain amino acid aminotransferase: JHY03_09720.
  4-Methyl-2-oxopentanoate + Thiamin diphosphate => 3-Methyl-1-hydroxybutyl-ThPP. 4-Methyl-2-oxopentanoate + Thiamin diphosphate <=> 3-Methyl-1-hydroxybutyl-ThPP + CO2 (R07601, EC 1.2.4.4). Catalysed by 2-oxoisovalerate dehydrogenase E1 component subunit alpha: pdhA_1 (JHY03_33530), pdhA_2 (JHY03_33700); 2-oxoisovalerate dehydrogenase E1 component subunit beta: JHY03_33520.
  3-Methyl-1-hydroxybutyl-ThPP + Enzyme N6-(lipoyl)lysine <=> [Dihydrolipoyllysine-residue (2-methylpropanoyl)transferase] S-(3-methylbutanoyl)dihydrolipoyllysine + Thiamin diphosphate (R07602, EC 1.2.4.4). Catalysed by 2-oxoisovalerate dehydrogenase E1 component subunit alpha: pdhA_1, pdhA_2; 2-oxoisovalerate dehydrogenase E1 component subunit beta: JHY03_33520.
  [Dihydrolipoyllysine-residue (2-methylpropanoyl)transferase] S-(3-methylbutanoyl)dihydrolipoyllysine => 3-Methylbutanoyl-CoA + Enzyme N6-(dihydrolipoyl)lysine. 3-Methylbutanoyl-CoA + Enzyme N6-(dihydrolipoyl)lysine <=> CoA + [Dihydrolipoyllysine-residue (2-methylpropanoyl)transferase] S-(3-methylbutanoyl)dihydrolipoyllysine (R04097, EC 2.3.1.168). Catalysed by 2-oxoisovalerate dehydrogenase E2 component (dihydrolipoyl transacylase): JHY03_33510.
  Enzyme N6-(dihydrolipoyl)lysine => Enzyme N6-(lipoyl)lysine. Enzyme N6-(dihydrolipoyl)lysine + NAD+ <=> Enzyme N6-(lipoyl)lysine + NADH + H+ (R07618, EC 1.8.1.4). Catalysed by dihydrolipoyl dehydrogenase: lpdA (JHY03_16570).
  Propanoyl-CoA => (S)-Methylmalonyl-CoA. ATP + Propanoyl-CoA + HCO3- <=> ADP + Orthophosphate + (S)-Methylmalonyl-CoA (R01859, EC 6.4.1.3). Catalysed by acetyl-CoA/propionyl-CoA/long-chain acyl-CoA carboxylase, biotin carboxylase, biotin carboxyl carrier protein: JHY03_45490.
  3-Methyl-2-oxobutanoic acid + Thiamin diphosphate => 2-Methyl-1-hydroxypropyl-ThPP. 3-Methyl-2-oxobutanoic acid + Thiamin diphosphate <=> 2-Methyl-1-hydroxypropyl-ThPP + CO2 (R07599, EC 1.2.4.4). Catalysed by 2-oxoisovalerate dehydrogenase E1 component subunit alpha: pdhA_1, pdhA_2; 2-oxoisovalerate dehydrogenase E1 component subunit beta: JHY03_33520.
  2-Methyl-1-hydroxypropyl-ThPP + Enzyme N6-(lipoyl)lysine <=> [Dihydrolipoyllysine-residue (2-methylpropanoyl)transferase] S-(2-methylpropanoyl)dihydrolipoyllysine + Thiamin diphosphate (R07600, EC 1.2.4.4). Catalysed by 2-oxoisovalerate dehydrogenase E1 component subunit alpha: pdhA_1, pdhA_2; 2-oxoisovalerate dehydrogenase E1 component subunit beta: JHY03_33520.
  (S)-3-Methyl-2-oxopentanoic acid + Thiamin diphosphate => 2-Methyl-1-hydroxybutyl-ThPP. (S)-3-Methyl-2-oxopentanoic acid + Thiamin diphosphate <=> 2-Methyl-1-hydroxybutyl-ThPP + CO2 (R07603, EC 1.2.4.4). Catalysed by 2-oxoisovalerate dehydrogenase E1 component subunit alpha: pdhA_1, pdhA_2; 2-oxoisovalerate dehydrogenase E1 component subunit beta: JHY03_33520.
  Enzyme N6-(lipoyl)lysine + 2-Methyl-1-hydroxybutyl-ThPP => [Dihydrolipoyllysine-residue (2-methylpropanoyl)transferase] S-(2-methylbutanoyl)dihydrolipoyllysine + Thiamin diphosphate. 2-Methyl-1-hydroxybutyl-ThPP + Enzyme N6-(lipoyl)lysine <=> [Dihydrolipoyllysine-residue (2-methylpropanoyl)transferase] S-(2-methylbutanoyl)dihydrolipoyllysine + Thiamin diphosphate (R07604, EC 1.2.4.4). Catalysed by 2-oxoisovalerate dehydrogenase E1 component subunit alpha: pdhA_1, pdhA_2; 2-oxoisovalerate dehydrogenase E1 component subunit beta: JHY03_33520.
  [Dihydrolipoyllysine-residue (2-methylpropanoyl)transferase] S-(2-methylbutanoyl)dihydrolipoyllysine => (S)-2-Methylbutanoyl-CoA + Enzyme N6-(dihydrolipoyl)lysine. (S)-2-Methylbutanoyl-CoA + Enzyme N6-(dihydrolipoyl)lysine <=> CoA + [Dihydrolipoyllysine-residue (2-methylpropanoyl)transferase] S-(2-methylbutanoyl)dihydrolipoyllysine (R03174, EC 2.3.1.168). Catalysed by 2-oxoisovalerate dehydrogenase E2 component (dihydrolipoyl transacylase): JHY03_33510.
  2-Methylbut-2-enoyl-CoA => (2S,3S)-3-Hydroxy-2-methylbutanoyl-CoA. (2S,3S)-3-Hydroxy-2-methylbutanoyl-CoA <=> 2-Methylbut-2-enoyl-CoA + H2O (R04204, EC 4.2.1.17). Catalysed by enoyl-CoA hydratase: JHY03_50660, JHY03_59450; 3-hydroxyacyl-CoA dehydrogenase / enoyl-CoA hydratase / 3-hydroxybutyryl-CoA epimerase: JHY03_61940.
  (2S,3S)-3-Hydroxy-2-methylbutanoyl-CoA <=> 2-Methylacetoacetyl-CoA. (2S,3S)-3-Hydroxy-2-methylbutanoyl-CoA + NAD+ <=> 2-Methylacetoacetyl-CoA + NADH + H+ (R04203, EC 1.1.1.35). Catalysed by 3-hydroxyacyl-CoA dehydrogenase / enoyl-CoA hydratase / 3-hydroxybutyryl-CoA epimerase: JHY03_61940.
  Acetyl-CoA <=> Acetoacetyl-CoA. 2 Acetyl-CoA <=> CoA + Acetoacetyl-CoA (R00238, EC 2.3.1.9). Catalysed by acetyl-CoA C-acetyltransferase: JHY03_28790.
  [Dihydrolipoyllysine-residue (2-methylpropanoyl)transferase] S-(2-methylpropanoyl)dihydrolipoyllysine => 2-Methylpropanoyl-CoA + Enzyme N6-(dihydrolipoyl)lysine. 2-Methylpropanoyl-CoA + Enzyme N6-(dihydrolipoyl)lysine <=> CoA + [Dihydrolipoyllysine-residue (2-methylpropanoyl)transferase] S-(2-methylpropanoyl)dihydrolipoyllysine (R02662, EC 2.3.1.168). Catalysed by 2-oxoisovalerate dehydrogenase E2 component (dihydrolipoyl transacylase): JHY03_33510.
  2-Methylprop-2-enoyl-CoA => (S)-3-Hydroxyisobutyryl-CoA. 2-Methylprop-2-enoyl-CoA + H2O <=> (S)-3-Hydroxyisobutyryl-CoA (R04224, EC 4.2.1.17). Catalysed by enoyl-CoA hydratase: JHY03_50660, JHY03_59450; 3-hydroxyacyl-CoA dehydrogenase / enoyl-CoA hydratase / 3-hydroxybutyryl-CoA epimerase: JHY03_61940.
  (S)-3-Hydroxyisobutyrate <=> (S)-Methylmalonate semialdehyde. (S)-3-Hydroxyisobutyrate + NAD+ <=> (S)-Methylmalonate semialdehyde + NADH + H+ (R05066, EC 1.1.1.31). Catalysed by 3-hydroxyisobutyrate dehydrogenase: mmsB (JHY03_59460).
  (S)-Methylmalonate semialdehyde => Methylmalonate. (S)-Methylmalonate semialdehyde + NAD+ + H2O <=> Methylmalonate + NADH + H+ (R03869, EC 1.2.1.3). Catalysed by aldehyde dehydrogenase (NAD+): JHY03_11550, JHY03_30260.
  3-Methylcrotonyl-CoA <=> 3-Hydroxyisovaleryl-CoA. 3-Hydroxyisovaleryl-CoA <=> 3-Methylcrotonyl-CoA + H2O (R04137, EC 4.2.1.17). Catalysed by enoyl-CoA hydratase: JHY03_50660, JHY03_59450; 3-hydroxyacyl-CoA dehydrogenase / enoyl-CoA hydratase / 3-hydroxybutyryl-CoA epimerase: JHY03_61940.
  L-Valine <=> 3-Methyl-2-oxobutanoic acid. L-Valine + 2-Oxoglutarate <=> 3-Methyl-2-oxobutanoic acid + L-Glutamate (R01214, EC 2.6.1.42). Catalysed by branched-chain amino acid aminotransferase: JHY03_09720.
  2-Methyl-3-oxopropanoate => Propanoyl-CoA. 2-Methyl-3-oxopropanoate + CoA + NAD+ <=> Propanoyl-CoA + CO2 + NADH + H+ (R00922, EC 1.2.1.27). Catalysed by malonate-semialdehyde dehydrogenase (acetylating) / methylmalonate-semialdehyde dehydrogenase: mmsA_1 (JHY03_22240), mmsA_2 (JHY03_59490).
  L-Isoleucine <=> (S)-3-Methyl-2-oxopentanoic acid. L-Isoleucine + 2-Oxoglutarate <=> (S)-3-Methyl-2-oxopentanoic acid + L-Glutamate (R02199, EC 2.6.1.42). Catalysed by branched-chain amino acid aminotransferase: JHY03_09720.
  L-3-Aminoisobutanoate <=> (S)-Methylmalonate semialdehyde. L-3-Aminoisobutanoate + 2-Oxoglutarate <=> (S)-Methylmalonate semialdehyde + L-Glutamate (R04188, EC 2.6.1.22). Catalysed by 4-aminobutyrate aminotransferase / (S)-3-amino-2-methylpropionate transaminase / 5-aminovalerate transaminase: gabT (JHY03_53340).
